One subsystem of Carnobacterium_maltaromaticum_S44_bc39_testmultiplegenomes (TheMEMOLab/SalmonMicrobialGenomeAtlas_SMGA), a genome-scale metabolic model of Carnobacterium maltaromaticum: 3 reactions and 8 genes.

1. UTP-Glucose-1-Phosphate Uridylyltransferase
   D-Glucose 1-phosphate + H+ + UTP ⇌ Diphosphate + UDPglucose  (cytosol)
   Genes: Carnobacterium_maltaromaticum_S44_bc39__testmultiplegenomes.RAST.CDS.3065 or Carnobacterium_maltaromaticum_S44_bc39__testmultiplegenomes.RAST.CDS.2873

2. UDPglucose 4-Epimerase, EC 5.1.3.2
   UDPglucose ⇌ UDP-D-galactose(2-)  (cytosol)
   Genes: Carnobacterium_maltaromaticum_S44_bc39__testmultiplegenomes.RAST.CDS.3518 or Carnobacterium_maltaromaticum_S44_bc39__testmultiplegenomes.RAST.CDS.18 or Carnobacterium_maltaromaticum_S44_bc39__testmultiplegenomes.RAST.CDS.3155

3. Tagatose-bisphosphate aldolase, EC 4.1.2.40
   D-Tagatose 1,6-biphosphate ⇌ Dihydroxyacetone phosphate + Glyceraldehyde 3-phosphate  (cytosol)
   Genes: Carnobacterium_maltaromaticum_S44_bc39__testmultiplegenomes.RAST.CDS.988 or Carnobacterium_maltaromaticum_S44_bc39__testmultiplegenomes.RAST.CDS.2797 or Carnobacterium_maltaromaticum_S44_bc39__testmultiplegenomes.RAST.CDS.987

Genes: Carnobacterium_maltaromaticum_S44_bc39__testmultiplegenomes.RAST.CDS.3065, Carnobacterium_maltaromaticum_S44_bc39__testmultiplegenomes.RAST.CDS.2873, Carnobacterium_maltaromaticum_S44_bc39__testmultiplegenomes.RAST.CDS.988, Carnobacterium_maltaromaticum_S44_bc39__testmultiplegenomes.RAST.CDS.2797, Carnobacterium_maltaromaticum_S44_bc39__testmultiplegenomes.RAST.CDS.987, Carnobacterium_maltaromaticum_S44_bc39__testmultiplegenomes.RAST.CDS.3518, Carnobacterium_maltaromaticum_S44_bc39__testmultiplegenomes.RAST.CDS.18, Carnobacterium_maltaromaticum_S44_bc39__testmultiplegenomes.RAST.CDS.3155

Subsystem: Galactose metabolism